A KEGG organism pathway
Organism: Pukyongia salina (Prokaryotes > Bacteria > Bacteroidota > Pukyongia)
Genes are placed on KEGG's reference pathway by orthology. The organism may not use every step.
Only part of this genome's gene assignments is listed here.

Reaction sequence 1 (genes listed for only part of it):
Step 1: alpha-D-Glucose => alpha-D-Glucose 6-phosphate. ATP + alpha-D-Glucose <=> ADP + alpha-D-Glucose 6-phosphate (R01786, EC 2.7.1.2). Catalysed by glucokinase: C5O00_11450.
Step 2: alpha-D-Glucose 6-phosphate <=> D-Fructose 6-phosphate. Reaction R13199.
Step 3: D-Fructose 6-phosphate => D-Fructose 1,6-bisphosphate. ATP + D-Fructose 6-phosphate <=> ADP + D-Fructose 1,6-bisphosphate (R00756, EC 2.7.1.11). Catalysed by 6-phosphofructokinase 1: pfkA (C5O00_11225).
Step 4: D-Fructose 1,6-bisphosphate <=> Glycerone phosphate + D-Glyceraldehyde 3-phosphate (R01068, EC 4.1.2.13). Catalysed by fructose-bisphosphate aldolase, class II: C5O00_08720.
Step 5: Glycerone phosphate <=> D-Glyceraldehyde 3-phosphate. Reaction R01015.
Step 6: D-Glyceraldehyde 3-phosphate <=> 3-Phospho-D-glyceroyl phosphate. D-Glyceraldehyde 3-phosphate + Orthophosphate + NAD+ <=> 3-Phospho-D-glyceroyl phosphate + NADH + H+ (R01061, EC 1.2.1.12). Catalysed by glyceraldehyde 3-phosphate dehydrogenase (phosphorylating): C5O00_10295, gap (C5O00_11230).
Step 7: 3-Phospho-D-glyceroyl phosphate <=> 3-Phospho-D-glycerate. ATP + 3-Phospho-D-glycerate <=> ADP + 3-Phospho-D-glyceroyl phosphate (R01512, EC 2.7.2.3). Catalysed by phosphoglycerate kinase: pgk (C5O00_05270).
Step 8: 3-Phospho-D-glycerate <=> 2-Phospho-D-glycerate. 2-Phospho-D-glycerate <=> 3-Phospho-D-glycerate (R01518, EC 5.4.2.11, 5.4.2.12). Catalysed by 2,3-bisphosphoglycerate-dependent phosphoglycerate mutase: C5O00_10565; 2,3-bisphosphoglycerate-independent phosphoglycerate mutase: C5O00_08865.
Step 9: 2-Phospho-D-glycerate <=> Phosphoenolpyruvate. 2-Phospho-D-glycerate <=> Phosphoenolpyruvate + H2O (R00658, EC 4.2.1.11). Catalysed by enolase 1/2/3: C5O00_02250.
Step 10: Phosphoenolpyruvate => Pyruvate. ATP + Pyruvate <=> ADP + Phosphoenolpyruvate (R00200, EC 2.7.1.40). Catalysed by pyruvate kinase: pyk (C5O00_04840).

Reaction sequence 2 (genes listed for only part of it):
Step 1: D-Fructose 6-phosphate + D-Glyceraldehyde 3-phosphate <=> D-Erythrose 4-phosphate + D-Xylulose 5-phosphate (R01067, EC 2.2.1.1). Catalysed by transketolase: C5O00_10100.
Step 2: D-Erythrose 4-phosphate + D-Fructose 6-phosphate <=> Sedoheptulose 7-phosphate + D-Glyceraldehyde 3-phosphate. Sedoheptulose 7-phosphate + D-Glyceraldehyde 3-phosphate <=> D-Erythrose 4-phosphate + D-Fructose 6-phosphate (R08575, EC 2.2.1.2). Catalysed by transaldolase: fsa (C5O00_10660).
Step 3: Sedoheptulose 7-phosphate + D-Glyceraldehyde 3-phosphate <=> D-Ribose 5-phosphate + D-Xylulose 5-phosphate (R01641, EC 2.2.1.1). Catalysed by transketolase: C5O00_10100.
Step 4: D-Xylulose 5-phosphate <=> D-Ribulose 5-phosphate. Reaction R01529.
Step 5: D-Ribulose 5-phosphate <=> D-Ribose 5-phosphate. D-Ribose 5-phosphate <=> D-Ribulose 5-phosphate (R01056, EC 5.3.1.6). Catalysed by ribose 5-phosphate isomerase B: rpiB (C5O00_05185).

Reaction sequence 3:
Step 1: Glycine + Lipoylprotein <=> [Protein]-S8-aminomethyldihydrolipoyllysine + CO2 (R03425, EC 1.4.4.2). Catalysed by glycine cleavage system P protein (glycine dehydrogenase): gcvP (C5O00_02550).
Step 2: [Protein]-S8-aminomethyldihydrolipoyllysine + Tetrahydrofolate <=> Dihydrolipoylprotein + 5,10-Methylenetetrahydrofolate + Ammonia (R04125, EC 2.1.2.10). Catalysed by glycine cleavage system T protein (aminomethyltransferase): gcvT (C5O00_12250).
Step 3: Dihydrolipoylprotein => Lipoylprotein. Dihydrolipoylprotein + NAD+ <=> Lipoylprotein + NADH + H+ (R03815, EC 1.8.1.4). Catalysed by dihydrolipoyl dehydrogenase: lpdA (C5O00_11160), lpdA (C5O00_12050).
Step 4: From the substrate of step 2: Glycine + Tetrahydrofolate => Ammonia + 5,10-Methylenetetrahydrofolate. Glycine + Tetrahydrofolate + NAD+ <=> 5,10-Methylenetetrahydrofolate + Ammonia + CO2 + NADH + H+ (R01221, EC 1.4.1.27). Catalysed by glycine cleavage system P protein (glycine dehydrogenase): gcvP; dihydrolipoyl dehydrogenase: lpdA; glycine cleavage system T protein (aminomethyltransferase): gcvT; glycine cleavage system H protein: gcvH (C5O00_03550).

Reaction sequence 4 (genes listed for only part of it):
Step 1: Oxaloacetate + Acetyl-CoA <=> Citrate. Citrate + CoA <=> Acetyl-CoA + H2O + Oxaloacetate (R00351, EC 2.3.3.1). Catalysed by citrate synthase: gltA (C5O00_02245).
Step 2: Citrate => Isocitrate. Citrate <=> cis-Aconitate + H2O (R01325, EC 4.2.1.3). Catalysed by aconitate hydratase: C5O00_10030. Then: Isocitrate <=> cis-Aconitate + H2O (R01900, EC 4.2.1.3). Catalysed by aconitate hydratase: C5O00_10030. Alternatively: Citrate <=> Isocitrate (R01324, EC 4.2.1.3). Catalysed by aconitate hydratase: C5O00_10030.
Step 3: Isocitrate => 2-Oxoglutarate. Reaction R01899 then R00268 or R00267 or R00709.

Reaction sequence 5:
Step 1: Phosphoenolpyruvate + CO2 => Oxaloacetate. Orthophosphate + Oxaloacetate <=> H2O + Phosphoenolpyruvate + CO2 (R00345, EC 4.1.1.31). Catalysed by phosphoenolpyruvate carboxylase: C5O00_04490.
Step 2: Oxaloacetate <=> (S)-Malate. (S)-Malate + NAD+ <=> Oxaloacetate + NADH + H+ (R00342, EC 1.1.1.37). Catalysed by malate dehydrogenase: mdh (C5O00_01960).

Reaction sequence 6 (genes listed for only part of it):
Step 1: CO2 + D-Ribulose 1,5-bisphosphate => 3-Phospho-D-glycerate. Reaction R00024.
Step 2: 3-Phospho-D-glycerate <=> 3-Phospho-D-glyceroyl phosphate. Reaction R01512 (pgk), as in step 7 of reaction sequence 1.
Step 3: 3-Phospho-D-glyceroyl phosphate <=> D-Glyceraldehyde 3-phosphate. Reaction R01061 (C5O00_10295, gap), as in step 6 of reaction sequence 1.
Step 4: D-Glyceraldehyde 3-phosphate <=> Glycerone phosphate. Reaction R01015.
Step 5: D-Glyceraldehyde 3-phosphate + Glycerone phosphate <=> D-Fructose 1,6-bisphosphate. Reaction R01068 (C5O00_08720), as in step 4 of reaction sequence 1.
Step 6: D-Fructose 1,6-bisphosphate => D-Fructose 6-phosphate. D-Fructose 1,6-bisphosphate + H2O <=> D-Fructose 6-phosphate + Orthophosphate (R00762, EC 3.1.3.11). Catalysed by fructose-1,6-bisphosphatase I: C5O00_04265.
Step 7: D-Fructose 6-phosphate + D-Glyceraldehyde 3-phosphate <=> D-Erythrose 4-phosphate + D-Xylulose 5-phosphate. Reaction R01067 (C5O00_10100), as in step 1 of reaction sequence 2.
Step 8: D-Erythrose 4-phosphate + Glycerone phosphate => Sedoheptulose 1,7-bisphosphate. Sedoheptulose 1,7-bisphosphate <=> Glycerone phosphate + D-Erythrose 4-phosphate (R01829, EC 4.1.2.13). Catalysed by fructose-bisphosphate aldolase, class II: C5O00_08720.
Step 9: From the product of step 7: D-Erythrose 4-phosphate + D-Fructose 6-phosphate <=> Sedoheptulose 7-phosphate + D-Glyceraldehyde 3-phosphate. Reaction R08575 (fsa), as in step 2 of reaction sequence 2.
Step 10: From the product of step 8: Sedoheptulose 1,7-bisphosphate => Sedoheptulose 7-phosphate. Reaction R01845.
Step 11: Sedoheptulose 7-phosphate + D-Glyceraldehyde 3-phosphate <=> D-Ribose 5-phosphate + D-Xylulose 5-phosphate. Reaction R01641 (C5O00_10100), as in step 3 of reaction sequence 2.
Step 12: D-Ribose 5-phosphate <=> D-Ribulose 5-phosphate. Reaction R01056 (rpiB), as in step 5 of reaction sequence 2.
Step 13: From the product of step 11: D-Xylulose 5-phosphate <=> D-Ribulose 5-phosphate. Reaction R01529.
Step 14: D-Ribulose 5-phosphate => D-Ribulose 1,5-bisphosphate. Reaction R01523.

Reaction sequence 7:
Step 1: Propanoyl-CoA => (S)-Methylmalonyl-CoA. ATP + Propanoyl-CoA + HCO3- <=> ADP + Orthophosphate + (S)-Methylmalonyl-CoA (R01859, EC 6.4.1.3). Catalysed by propionyl-CoA carboxylase beta subunit: C5O00_04475.
Step 2: (S)-Methylmalonyl-CoA => (R)-Methylmalonyl-CoA. (R)-Methylmalonyl-CoA <=> (S)-Methylmalonyl-CoA (R02765, EC 5.1.99.1). Catalysed by methylmalonyl-CoA/ethylmalonyl-CoA epimerase: mce (C5O00_05090).
Step 3: (R)-Methylmalonyl-CoA <=> Succinyl-CoA (R00833, EC 5.4.99.2). Catalysed by methylmalonyl-CoA mutase: C5O00_00585, C5O00_00595.

Reaction sequence 8 (genes listed for only part of it):
Step 1: 3-Phospho-D-glycerate => 3-Phosphonooxypyruvate. 3-Phospho-D-glycerate + NAD+ <=> 3-Phosphonooxypyruvate + NADH + H+ (R01513, EC 1.1.1.95). Catalysed by D-3-phosphoglycerate dehydrogenase / 2-oxoglutarate reductase: C5O00_04145, C5O00_13310.
Step 2: 3-Phosphonooxypyruvate => O-Phospho-L-serine. O-Phospho-L-serine + 2-Oxoglutarate <=> 3-Phosphonooxypyruvate + L-Glutamate (R04173, EC 2.6.1.52). Catalysed by phosphoserine aminotransferase: C5O00_13305.
Step 3: O-Phospho-L-serine => L-Serine. Reaction R00582.

Further reactions:
* Acetyl-CoA => Malonyl-CoA. ATP + Acetyl-CoA + HCO3- <=> ADP + Orthophosphate + Malonyl-CoA (R00742, EC 6.4.1.2). Catalysed by acetyl-CoA carboxylase, biotin carboxylase subunit: accC (C5O00_05045); acetyl-CoA carboxylase carboxyl transferase subunit alpha: C5O00_10130; acetyl-CoA carboxylase carboxyl transferase subunit beta: C5O00_08715; acetyl-CoA carboxylase biotin carboxyl carrier protein: C5O00_05050.
* Succinate <=> Fumarate. Quinone + Succinate <=> Hydroquinone + Fumarate (R02164, EC 1.3.5.1). Catalysed by succinate dehydrogenase flavoprotein subunit: C5O00_06225.
* Fumarate <=> (S)-Malate. (S)-Malate <=> Fumarate + H2O (R01082, EC 4.2.1.2). Catalysed by fumarate hydratase, class II: fumC (C5O00_13585).
* Acetoacetyl-CoA <=> Acetyl-CoA. 2 Acetyl-CoA <=> CoA + Acetoacetyl-CoA (R00238, EC 2.3.1.9). Catalysed by acetyl-CoA C-acetyltransferase: C5O00_12300.
* (2S)-Ethylmalonyl-CoA <=> (2R)-Ethylmalonyl-CoA (R09979, EC 5.1.99.1). Catalysed by methylmalonyl-CoA/ethylmalonyl-CoA epimerase: mce.
* Glycine => L-Serine. 5,10-Methylenetetrahydrofolate + Glycine + H2O <=> Tetrahydrofolate + L-Serine (R00945, EC 2.1.2.1). Catalysed by glycine hydroxymethyltransferase: glyA (C5O00_10595).
* Coenzyme M 7-mercaptoheptanoylthreonine-phosphate heterodisulfide => Coenzyme B + Coenzyme M. Coenzyme M 7-mercaptoheptanoylthreonine-phosphate heterodisulfide + Dihydromethanophenazine <=> Coenzyme B + Coenzyme M + Methanophenazine (R04540, EC 1.8.98.1). Catalysed by heterodisulfide reductase subunit D: C5O00_12405.
* Acetate => Acetyl-CoA. ATP + Acetate + CoA <=> AMP + Diphosphate + Acetyl-CoA (R00235, EC 6.2.1.1). Catalysed by acetyl-CoA synthetase: acs (C5O00_04470).
* 5,10-Methylenetetrahydrofolate => 5-Methyltetrahydrofolate. 5-Methyltetrahydrofolate + NAD+ <=> 5,10-Methylenetetrahydrofolate + NADH + H+ (R07168, EC 1.5.1.54). Catalysed by methylenetetrahydrofolate reductase (NADH): metF (C5O00_08345).
* Oxaloacetate => Phosphoenolpyruvate. ATP + Oxaloacetate <=> ADP + Phosphoenolpyruvate + CO2 (R00341, EC 4.1.1.49). Catalysed by phosphoenolpyruvate carboxykinase (ATP): pckA (C5O00_06710).
* (S)-Malate <=> Pyruvate + CO2. (S)-Malate + NADP+ <=> Pyruvate + CO2 + NADPH + H+ (R00216, EC 1.1.1.40). Catalysed by malate dehydrogenase (oxaloacetate-decarboxylating)(NADP+): C5O00_03565.
* Pyruvate => Acetyl-CoA. Pyruvate + CoA + NAD+ <=> Acetyl-CoA + CO2 + NADH + H+ (R00209, EC 1.2.1.104). Catalysed by pyruvate dehydrogenase E1 component subunit alpha: pdhA (C5O00_02615); pyruvate dehydrogenase E1 component subunit beta: C5O00_03120; dihydrolipoyl dehydrogenase: lpdA; pyruvate dehydrogenase E2 component (dihydrolipoyllysine-residue acetyltransferase): C5O00_02610.
* 2-Oxoglutarate => Succinyl-CoA. 2-Oxoglutarate + CoA + NAD+ <=> Succinyl-CoA + CO2 + NADH + H+ (R08549, EC 1.2.1.105). Catalysed by 2-oxoglutarate dehydrogenase E1 component: C5O00_03900; dihydrolipoyl dehydrogenase: lpdA; 2-oxoglutarate dehydrogenase E2 component (dihydrolipoamide succinyltransferase): C5O00_02985, C5O00_03895.
* L-Serine => Ammonia + Pyruvate. L-Serine <=> Pyruvate + Ammonia (R00220, EC 4.3.1.17). Catalysed by L-serine dehydratase: C5O00_11345.
* Formate => CO2. Formate + NAD+ <=> H+ + CO2 + NADH (R00519, EC 1.17.1.9). Catalysed by formate dehydrogenase major subunit: C5O00_07035.

The pathway described above: Carbon metabolism - Pukyongia salina
KEGG pathway aue01200
Class: Pathway map

Carbon metabolism is the most basic aspect of life. This map presents an overall view of central carbon metabolism, where the number of carbons is shown for each compound denoted by a circle, excluding a cofactor (CoA, CoM, THF, or THMPT) that is replaced by an asterisk. The map contains carbon utilization pathways of glycolysis (map00010), pentose phosphate pathway (map00030), and citrate cycle (map00020), and six known carbon fixation pathways (map00710 and map00720) as well as some pathways of methane metabolism (map00680). The six carbon fixation pathways are: (1) reductive pentose phosphate cycle (Calvin cycle) in plants and cyanobacteria that perform oxygenic photosynthesis, (2) reductive citrate cycle in photosynthetic green sulfur bacteria and some chemolithoautotrophs, (3) 3-hydroxypropionate bi-cycle in photosynthetic green nonsulfur bacteria, two variants of 4-hydroxybutyrate pathways in Crenarchaeota called (4) hydroxypropionate-hydroxybutyrate cycle and (5) dicarboxylate-hydroxybutyrate cycle, and (6) reductive acetyl-CoA pathway in methanogenic bacteria.

Modules complete in this genome:
* Citrate cycle, first carbon oxidation, oxaloacetate => 2-oxoglutarate (M00010)
* Citrate cycle, second carbon oxidation, 2-oxoglutarate => oxaloacetate (M00011)
* Glycolysis, core module involving three-carbon compounds (M00002)
* Glycolysis (Embden-Meyerhof pathway), glucose => pyruvate (M00001)
* Pentose phosphate pathway, non-oxidative phase, fructose-6P => ribose-5P (M00007)
* Glycine cleavage system (M00621)
* CAM (Crassulacean acid metabolism), dark (M00168)
* Pyruvate oxidation, pyruvate => acetyl-CoA (M00307)
